L-ornithine biosynthesis I in an organism or community that the file does not name
Subsystem of MAG9 (Sahak212/metabolic_models), a genome-scale metabolic model of an organism or community that the file does not name. It holds 6 reactions and 8 genes.

1. N2-Acetyl-L-ornithine amidohydrolase, EC 3.5.1.16
   H2O + N-Acetylornithine ⇌ Acetate + Ornithine  (cytosol)

2. N-acetyl-L-citrulline amidohydrolase, EC 3.5.1.16
   H2O + N-Acetyl-L-citrulline ⇌ Acetate + Citrulline  (cytosol)

3. N2-Acetyl-L-ornithine:2-oxoglutarate aminotransferase, EC 2.6.1.11, 2.6.1.69
   2-Oxoglutarate + N-Acetylornithine ⇌ L-Glutamate + 2-Acetamido-5-oxopentanoate  (cytosol)
   Genes: contig_422_pilon_pilon_101160_99958 or contig_461_pilon_pilon_45569_46699

4. Acetyl-CoA:L-glutamate N-acetyltransferase, EC 2.3.1.1
   L-Glutamate + Acetyl-CoA → H+ + CoA + N-Acetyl-L-glutamate  (cytosol)
   Genes: contig_24_pilon_pilon_36922_35759 or contig_461_pilon_pilon_43377_44540

5. ATP:N-acetyl-L-glutamate 5-phosphotransferase, EC 2.7.2.8
   ATP + N-Acetyl-L-glutamate ⇌ ADP + n-acetylglutamyl-phosphate  (cytosol)
   Genes: contig_24_pilon_pilon_35728_34862 or contig_461_pilon_pilon_44568_45434

6. N-acetyl-L-glutamate-5-semialdehyde:NADP+ 5-oxidoreductase (phosphrylating), EC 1.2.1.38
   Phosphate + NADP + 2-Acetamido-5-oxopentanoate ⇌ H+ + NADPH + n-acetylglutamyl-phosphate  (cytosol)
   Genes: contig_24_pilon_pilon_38214_37183 or contig_461_pilon_pilon_42214_43203

Genes: contig_24_pilon_pilon_36922_35759, contig_461_pilon_pilon_43377_44540, contig_422_pilon_pilon_101160_99958, contig_461_pilon_pilon_45569_46699, contig_24_pilon_pilon_35728_34862, contig_461_pilon_pilon_44568_45434, contig_24_pilon_pilon_38214_37183, contig_461_pilon_pilon_42214_43203